A KEGG organism pathway
Organism: Francisella hispaniensis FSC454 (Prokaryotes > Bacteria > other Gammaproteobacteria > Francisella)
Derived from the reference map by orthology, which does not show that the pathway is active here.

[Reaction sequence 1 (genes listed for only part of it)]
Step 1: CO2 + D-Ribulose 1,5-bisphosphate => 3-Phospho-D-glycerate. Reaction R00024. No gene is listed for this step.
Step 2: 3-Phospho-D-glycerate => 3-Phospho-D-glyceroyl phosphate. ATP + 3-Phospho-D-glycerate <=> ADP + 3-Phospho-D-glyceroyl phosphate (R01512, EC 2.7.2.3). Catalysed by phosphoglycerate kinase: FSC454_03245.
Step 3: 3-Phospho-D-glyceroyl phosphate => D-Glyceraldehyde 3-phosphate. D-Glyceraldehyde 3-phosphate + Orthophosphate + NAD+ <=> 3-Phospho-D-glyceroyl phosphate + NADH + H+ (R01061, EC 1.2.1.12). Catalysed by glyceraldehyde 3-phosphate dehydrogenase (phosphorylating): FSC454_03240.
Step 4: D-Glyceraldehyde 3-phosphate <=> Glycerone phosphate (R01015, EC 5.3.1.1). Catalysed by triosephosphate isomerase (TIM): FSC454_08410.
Step 5: D-Glyceraldehyde 3-phosphate + Glycerone phosphate => D-Fructose 1,6-bisphosphate. D-Fructose 1,6-bisphosphate <=> Glycerone phosphate + D-Glyceraldehyde 3-phosphate (R01068, EC 4.1.2.13). Catalysed by fructose-bisphosphate aldolase, class II: FSC454_03255.
Step 6: D-Fructose 1,6-bisphosphate => D-Fructose 6-phosphate. D-Fructose 1,6-bisphosphate + H2O <=> D-Fructose 6-phosphate + Orthophosphate (R00762, EC 3.1.3.11). Catalysed by fructose-1,6-bisphosphatase II: FSC454_01385.
Step 7: D-Fructose 6-phosphate + D-Glyceraldehyde 3-phosphate <=> D-Erythrose 4-phosphate + D-Xylulose 5-phosphate (R01067, EC 2.2.1.1). Catalysed by transketolase: FSC454_03235.
Step 8: D-Erythrose 4-phosphate + Glycerone phosphate => Sedoheptulose 1,7-bisphosphate. Sedoheptulose 1,7-bisphosphate <=> Glycerone phosphate + D-Erythrose 4-phosphate (R01829, EC 4.1.2.13). Catalysed by fructose-bisphosphate aldolase, class II: FSC454_03255.
Step 9: From the product of step 7: D-Erythrose 4-phosphate + D-Fructose 6-phosphate => Sedoheptulose 7-phosphate + D-Glyceraldehyde 3-phosphate. Sedoheptulose 7-phosphate + D-Glyceraldehyde 3-phosphate <=> D-Erythrose 4-phosphate + D-Fructose 6-phosphate (R08575, EC 2.2.1.2). Catalysed by transaldolase: FSC454_04845.
Step 10: From the product of step 8: Sedoheptulose 1,7-bisphosphate => Sedoheptulose 7-phosphate. Reaction R01845. No gene is listed for this step.
Step 11: Sedoheptulose 7-phosphate + D-Glyceraldehyde 3-phosphate <=> D-Ribose 5-phosphate + D-Xylulose 5-phosphate (R01641, EC 2.2.1.1). Catalysed by transketolase: FSC454_03235.
Step 12: D-Ribose 5-phosphate <=> D-Ribulose 5-phosphate (R01056, EC 5.3.1.6). Catalysed by ribose 5-phosphate isomerase A: FSC454_04150.
Step 13: From the product of step 11: D-Xylulose 5-phosphate => D-Ribulose 5-phosphate. D-Ribulose 5-phosphate <=> D-Xylulose 5-phosphate (R01529, EC 5.1.3.1). Catalysed by ribulose-phosphate 3-epimerase: FSC454_03815.
Step 14: D-Ribulose 5-phosphate => D-Ribulose 1,5-bisphosphate. Reaction R01523. No gene is listed for this step.

[Further reactions]
  Oxaloacetate => (S)-Malate. (S)-Malate + NAD+ <=> Oxaloacetate + NADH + H+ (R00342, EC 1.1.1.37). Catalysed by malate dehydrogenase: FSC454_04890.
  Pyruvate => Phosphoenolpyruvate. ATP + Pyruvate + Orthophosphate <=> AMP + Phosphoenolpyruvate + Diphosphate (R00206, EC 2.7.9.1). Catalysed by pyruvate, orthophosphate dikinase: FSC454_00200.
  Oxaloacetate => Phosphoenolpyruvate. ATP + Oxaloacetate <=> ADP + Phosphoenolpyruvate + CO2 (R00341, EC 4.1.1.49). Catalysed by phosphoenolpyruvate carboxykinase (ATP): FSC454_03940.

Name of this pathway: Carbon fixation in photosynthetic organisms - Francisella hispaniensis FSC454
KEGG pathway fhi00710
Class: Metabolism > Energy metabolism
